Path2Models BMID000000141586: genome-scale metabolic model of Acetobacter pasteurianus IFO 3283-07
Generated automatically from KEGG and MetaCyc with the SuBliMinaL Toolbox for the Path2Models project (PMID 24180668). The file also holds 925 placeholder transport steps without genes, one for each metabolite, which are not listed.

The model has 849 reactions, 1792 metabolites and 543 genes. Metabolites by compartment: intracellular 880, extracellular 879, biomass 33.
The model assigns no subsystems; reactions are grouped by the KEGG pathway of their KEGG reaction, so a group may be only a fragment of its pathway. Arrows are two-way because the pipeline did not curate directions.

Subsystems (reactions, genes):
- Purine metabolism: 66, 56
- Porphyrin and chlorophyll metabolism: 44, 35
- Fatty acid biosynthesis: 42, 13
- Pyrimidine metabolism: 42, 42
- Arginine and proline metabolism: 38, 28
- Pyruvate metabolism: 33, 42
- Cysteine and methionine metabolism: 32, 27
- Phenylalanine, tyrosine and tryptophan biosynthesis: 32, 21
- Glycolysis / Gluconeogenesis: 29, 34
- Methane metabolism: 26, 35
- Glycine, serine and threonine metabolism: 25, 25
- Carbon fixation pathways in prokaryotes: 24, 44
- Alanine, aspartate and glutamate metabolism: 24, 26
- Valine, leucine and isoleucine biosynthesis: 24, 13
- Glycerophospholipid metabolism: 22, 17
- Aminoacyl-tRNA biosynthesis: 22, 28
- Citrate cycle (TCA cycle): 21, 25
- Amino sugar and nucleotide sugar metabolism: 21, 17
- Pentose phosphate pathway: 20, 16
- Reactions with no subsystem: 20, 38
- One carbon pool by folate: 19, 12
- Pantothenate and CoA biosynthesis: 19, 18
- Carbon fixation in photosynthetic organisms: 18, 15
- Folate biosynthesis: 18, 13
- Glyoxylate and dicarboxylate metabolism: 17, 18
- Glutathione metabolism: 17, 19
- Biotin metabolism: 16, 12
- Valine, leucine and isoleucine degradation: 15, 15
- Lysine biosynthesis: 15, 13
- Propanoate metabolism: 15, 15
- Peptidoglycan biosynthesis: 14, 10
- Terpenoid backbone biosynthesis: 14, 10
- Starch and sucrose metabolism: 13, 15
- Ubiquinone and other terpenoid-quinone biosynthesis: 13, 8
- Sulfur metabolism: 13, 10
- Lipopolysaccharide biosynthesis: 13, 11
- Nicotinate and nicotinamide metabolism: 13, 13
- Nitrogen metabolism: 12, 12
- Riboflavin metabolism: 11, 8
- Fructose and mannose metabolism: 10, 7
- Butanoate metabolism: 9, 24
- beta-Alanine metabolism: 9, 7
- Histidine metabolism: 9, 10
- Thiamine metabolism: 9, 11
- Vitamin B6 metabolism: 9, 5
- Inositol phosphate metabolism: 8, 6
- Fatty acid degradation: 8, 4
- Phenylalanine metabolism: 8, 8
- Selenocompound metabolism: 8, 9
- Aminobenzoate degradation: 7, 6
- Fatty acid elongation: 7, 2
- Tyrosine metabolism: 7, 13
- Biosynthesis of unsaturated fatty acids: 6, 7
- Cyanoamino acid metabolism: 6, 8
- Chlorocyclohexane and chlorobenzene degradation: 6, 1
- D-Glutamine and D-glutamate metabolism: 6, 10
- Streptomycin biosynthesis: 6, 9
- C5-Branched dibasic acid metabolism: 5, 7
- Taurine and hypotaurine metabolism: 5, 12
- Pentose and glucuronate interconversions: 4, 4
- Tryptophan metabolism: 4, 4
- Polyketide sugar unit biosynthesis: 4, 6
- Glycerolipid metabolism: 4, 5
- Chloroalkane and chloroalkene degradation: 4, 5
- Lipoic acid metabolism: 4, 2
- Galactose metabolism: 3, 3
- Lysine degradation: 3, 3
- Atrazine degradation: 3, 5
- Glucosinolate biosynthesis: 3, 2
- Arachidonic acid metabolism: 3, 4
- Toluene degradation: 3, 2
- Nitrotoluene degradation: 3, 2
- Carotenoid biosynthesis: 3, 2
- Ascorbate and aldarate metabolism: 2, 2
- Novobiocin biosynthesis: 2, 5
- Isoquinoline alkaloid biosynthesis: 2, 4
- Tropane, piperidine and pyridine alkaloid biosynthesis: 2, 4
- Styrene degradation: 2, 2
- Caprolactam degradation: 2, 2
- Fluorobenzoate degradation: 2, 1
- Phosphonate and phosphinate metabolism: 2, 2
- D-Alanine metabolism: 2, 2
- Naphthalene degradation: 2, 3
- Limonene and pinene degradation: 2, 1
- Sesquiterpenoid and triterpenoid biosynthesis: 2, 2
- Ether lipid metabolism: 2, 1
- Sphingolipid metabolism: 2, 1
- Glycosphingolipid biosynthesis - ganglio series: 2, 1
- Retinol metabolism: 2, 3
- Glycosaminoglycan degradation: 2, 1
- Benzoate degradation: 1, 1
- Benzoxazinoid biosynthesis: 1, 1
- Biosynthesis of vancomycin group antibiotics: 1, 2
- Tetracycline biosynthesis: 1, 5
- Aflatoxin biosynthesis: 1, 5
- Zeatin biosynthesis: 1, 1
- N-Glycan biosynthesis: 1, 2
- Biosynthesis of ansamycins: 1, 2
- Geraniol degradation: 1, 1

Biomass reaction BIOMASS_REACTION: glycine + L-tyrosine zwitterion + L-aspartate(1-) + L-lysinium(1+) + L-threonine zwitterion + L-isoleucine zwitterion + L-leucine zwitterion + L-valine zwitterion + L-argininium(1+) + L-asparagine zwitterion + glutamate(1-) + L-glutamine zwitterion + L-proline + L-histidine zwitterion + L-alanine zwitterion + L-serine + L-cysteine zwitterion + L-methionine zwitterion + L-phenylalanine + L-tryptophan zwitterion + AMP + GMP(3-) + CMP + UMP(2-) + dAMP + dGMP(2-) + dCMP(2-) + dTMP + glycogen + ATP => ADP + phosphate + biomass